Clostridium_beijerinckii_ATCC_35702_SA-1_SEED_model (marcelo-nd/bacarena_DF): Reactions with no subsystem (part 1 of 3)
Organism: Clostridium beijerinckii ATCC 35702
381 reactions and 312 genes.

1. N-Acyl-L-aspartate amidohydrolase, EC 3.5.1.15
   H2O + N-Acyl-L-aspartate <-> L-Aspartate + Carboxylic acid  (cytosol_0)
   Genes: fig|864803.3.peg.2167

2. aminopeptidase, EC 3.4.13.18
   H2O + gly-asp-L <-> Glycine + L-Aspartate  (cytosol_0)
   Genes: (fig|864803.3.peg.182 or fig|864803.3.peg.3796 or fig|864803.3.peg.1904) or fig|864803.3.peg.2874 or fig|864803.3.peg.2842 or fig|864803.3.peg.207 or fig|864803.3.peg.207

3. Gly-Phe aminopeptidase, EC 3.4.11.2
   H2O + Gly-Phe <-> Glycine + L-Phenylalanine  (cytosol_0)
   Genes: (fig|864803.3.peg.1904 or fig|864803.3.peg.3796 or fig|864803.3.peg.182) or fig|864803.3.peg.2874 or fig|864803.3.peg.2842 or fig|864803.3.peg.207 or fig|864803.3.peg.207

4. aminopeptidase, EC 3.4.13.18
   H2O + L-alanylglycine <-> Glycine + L-Alanine  (cytosol_0)
   Genes: (fig|864803.3.peg.182 or fig|864803.3.peg.1904 or fig|864803.3.peg.3796) or fig|864803.3.peg.2874 or fig|864803.3.peg.2842 or fig|864803.3.peg.207 or fig|864803.3.peg.207

5. Gly-Try aminopeptidase, EC 3.4.11.2
   H2O + Gly-Tyr <-> Glycine + L-Tyrosine  (cytosol_0)
   Genes: (fig|864803.3.peg.182 or fig|864803.3.peg.1904 or fig|864803.3.peg.3796) or fig|864803.3.peg.2874 or fig|864803.3.peg.2842 or fig|864803.3.peg.207 or fig|864803.3.peg.207

6. aminopeptidase, EC 3.4.13.18
   H2O + Gly-Gln <-> Glycine + L-Glutamine  (cytosol_0)
   Genes: (fig|864803.3.peg.182 or fig|864803.3.peg.1904 or fig|864803.3.peg.3796) or fig|864803.3.peg.2874 or fig|864803.3.peg.2842 or fig|864803.3.peg.207 or fig|864803.3.peg.207

7. Gly-Cys aminopeptidase, EC 3.4.11.2
   H2O + Gly-Cys <-> Glycine + L-Cysteine  (cytosol_0)
   Genes: (fig|864803.3.peg.3796 or fig|864803.3.peg.1904 or fig|864803.3.peg.182) or fig|864803.3.peg.2874 or fig|864803.3.peg.2842 or fig|864803.3.peg.207 or fig|864803.3.peg.207

8. methionyl aminopeptidase
   H2O + gly-glu-L <-> L-Glutamate + Glycine  (cytosol_0)
   Genes: (fig|864803.3.peg.182 or fig|864803.3.peg.1904 or fig|864803.3.peg.3796) or fig|864803.3.peg.2874 or fig|864803.3.peg.2842 or fig|864803.3.peg.207 or fig|864803.3.peg.207

9. 10-Formyltetrahydrofolate:L-glutamate ligase (ADP-forming), EC 6.3.2.12, 6.3.2.17
   ATP + L-Glutamate + 10-Formyltetrahydrofolate -> ADP + Phosphate + H+ + 10-Formyl-THF-L-glutamate  (cytosol_0)
   Genes: fig|864803.3.peg.1864 and fig|864803.3.peg.1864

10. methionyl aminopeptidase
   H2O + ala-L-glu-L <-> L-Glutamate + L-Alanine  (cytosol_0)
   Genes: (fig|864803.3.peg.182 or fig|864803.3.peg.3796 or fig|864803.3.peg.1904) or fig|864803.3.peg.2874 or fig|864803.3.peg.2842 or fig|864803.3.peg.207 or fig|864803.3.peg.207

11. 4-Hydroxy-L-glutamate:2-oxoglutarate aminotransferase, EC 2.6.1.23
   2-Oxoglutarate + 4-Hydroxy-L-glutamate <-> L-Glutamate + 4-Hydroxy-2-oxoglutarate  (cytosol_0)
   Genes: fig|864803.3.peg.4358 or fig|864803.3.peg.4534 or fig|864803.3.peg.5037 or fig|864803.3.peg.4219 or fig|864803.3.peg.2172 or fig|864803.3.peg.4438 or fig|864803.3.peg.3842 or fig|864803.3.peg.4243

12. ATP:L-glutamate 1-phosphotransferase, EC 2.7.2.13
   ATP + L-Glutamate + H+ <-> ADP + L-Glutamyl 1-phosphate  (cytosol_0)
   Genes: fig|864803.3.peg.625

13. GramPositiveBiomass auto biomass
   0.00793966 2-Demethylmenaquinone 8 + 0.00180606 Anteisoheptadecanoyllipoteichoic acid (n=24), linked, D-alanine substituted + 0.00858713 Dianteisoheptadecanoylphosphatidylglycerol + 0.00180606 Isoheptadecanoyllipoteichoic acid (n=24), linked, N-acetyl-D-glucosamine + 0.00793966 10-Formyltetrahydrofolate + 0.00793966 TPP + 0.261005 L-Glutamate + 0.409331 Glycine + 0.00180606 Isoheptadecanoyllipoteichoic acid (n=24), linked, D-alanine substituted + 0.270429 L-Isoleucine + 0.00793966 Pyridoxal phosphate + 0.00180606 glycerol teichoic acid (n=45), linked, glucose substituted + 0.307716 L-Valine + 0.00793966 Menaquinone 8 + 0.148326 L-Asparagine + 0.267561 L-Alanine + 0.193398 L-Arginine + 0.00793966 NAD + 0.0424026 GTP + 41.257 H+ + 0.0261242 CTP + 0.00858713 phosphatidylethanolamine dioctadecanoyl + 0.113498 L-Methionine + 0.00793966 fe3 + 0.00793966 FAD + 0.00180606 glycerol teichoic acid (n=45), linked, unsubstituted + 0.00793966 Siroheme + 0.00180606 Isoheptadecanoyllipoteichoic acid (n=24), linked, glucose substituted + 0.00802338 dCTP + 0.0188556 TTP + 0.00858713 Phosphatidylglycerol dioctadecanoyl + 0.00180606 Anteisoheptadecanoyllipoteichoic acid (n=24), linked, N-acetyl-D-glucosamine + 0.00793966 K+ + 0.00180606 Isoheptadecanoyllipoteichoic acid (n=24), linked, unsubstituted + 0.176189 L-Phenylalanine + 0.00180606 glycerol teichoic acid (n=45), linked, D-ala substituted + 0.00793966 NADP + 0.00793966 Ubiquinone-8 + 0.161028 L-Proline + 0.00793966 Heme + 0.00793966 Mg + RNA transcription + 0.216753 L-Serine + 0.00180606 Stearoyllipoteichoic acid (n=24), linked, glucose substituted + 0.00793966 Cl- + 0.261005 L-Glutamine + 0.00180606 tcam + 0.00793966 GSH + 0.186842 L-Threonine + 0.11104 L-Tyrosine + 0.0819482 L-Histidine + 0.00858713 Isoheptadecanoylcardiolipin (B. subtilis) + 0.34746 L-Leucine + 0.00793966 Cu2+ + 0.00858713 Anteisoheptadecanoylcardiolipin (B. subtilis) + 0.0188556 dATP + 0.00180606 Bactoprenyl diphosphate + 0.00793966 Zn2+ + 0.00793966 CoA + 0.0282247 UTP + 0.148326 L-Aspartate + 0.00180606 Stearoyllipoteichoic acid (n=24), linked, D-alanine substituted + 0.00180606 Anteisoheptadecanoyllipoteichoic acid (n=24), linked, glucose substituted + 0.00793966 Calomide + 41.2914 ATP + 0.00793966 ACP + 0.056954 L-Cysteine + 0.00858713 Diisoheptadecanoylphosphatidylethanolamine + 0.00793966 Putrescine + 0.00180606 Stearoyllipoteichoic acid (n=24), linked, unsubstituted + 0.00180606 Stearoyllipoteichoic acid (n=24), linked, N-acetyl-D-glucosamine + 0.00858713 Stearoylcardiolipin (B. subtilis) + 0.00793966 5-Methyltetrahydrofolate + 0.00793966 Co2+ + 0.00858713 Diisoheptadecanoylphosphatidylglycerol + 0.00793966 Sulfate + 0.00858713 Dianteisoheptadecanoylphosphatidylethanolamine + 0.00793966 S-Adenosyl-L-methionine + 0.0544956 L-Tryptophan + Protein biosynthesis + 0.00180606 Peptidoglycan polymer (n subunits) + 0.00793966 Ca2+ + 0.00180606 Anteisoheptadecanoyllipoteichoic acid (n=24), linked, unsubstituted + DNA replication + 0.00793966 Tetrahydrofolate + 0.00793966 Spermidine + 0.00793966 Mn2+ + 0.00793966 Riboflavin + 0.00793966 Fe2+ + 0.323695 L-Lysine + 0.00802338 dGTP -> 0.00793966 Cobinamide + 41.257 ADP + 45.354 H2O + 0.00793966 apo-ACP + 0.184904 PPi + 0.00722423 Peptidoglycan polymer (n-1 subunits) + 41.2491 Phosphate + 0.00793966 Dimethylbenzimidazole + Biomass  (cytosol_0)

14. Teichoic acid (glucose substituted) export, EC 3.6.3.40
   Prenol-45n teichoic acid-glucose substituted + Peptidoglycan polymer (n-1 subunits) <-> H+ + Undecaprenylphosphate + glycerol teichoic acid (n=45), linked, glucose substituted  (cytosol_0)
   Genes: fig|864803.3.peg.4989 and fig|864803.3.peg.4990

15. Teichoic acid (unsubstituted) export, EC 3.6.3.40
   Prenol-45n teichoic acid + Peptidoglycan polymer (n-1 subunits) <-> H+ + Undecaprenylphosphate + glycerol teichoic acid (n=45), linked, unsubstituted  (cytosol_0)
   Genes: fig|864803.3.peg.4989 and fig|864803.3.peg.4990

16. Teichoic acid (D-alanine substituted) export, EC 3.6.3.40
   Prenol-45n teichoic acid-alanine substituted + Peptidoglycan polymer (n-1 subunits) <-> H+ + Undecaprenylphosphate + glycerol teichoic acid (n=45), linked, D-ala substituted  (cytosol_0)
   Genes: fig|864803.3.peg.4989 and fig|864803.3.peg.4990

17. Peptidoglycan subunit synthesis
   Undecaprenyl-diphospho-N-acetylmuramoyl--N-acetylglucosamine-L-ala-D-glu-meso-2-6-diaminopimeloyl-D-ala-D-ala + Peptidoglycan polymer (n-1 subunits) <-> Bactoprenyl diphosphate + Peptidoglycan polymer (n subunits)  (cytosol_0)
   Genes: fig|864803.3.peg.4444

18. methionyl aminopeptidase
   H2O + ala-L-Thr-L <-> L-Alanine + L-Threonine  (cytosol_0)
   Genes: (fig|864803.3.peg.182 or fig|864803.3.peg.3796 or fig|864803.3.peg.1904) or fig|864803.3.peg.2874 or fig|864803.3.peg.2842 or fig|864803.3.peg.207 or fig|864803.3.peg.207

19. aminopeptidase, EC 3.4.13.18
   H2O + Ala-Gln <-> L-Alanine + L-Glutamine  (cytosol_0)
   Genes: (fig|864803.3.peg.182 or fig|864803.3.peg.3796 or fig|864803.3.peg.1904) or fig|864803.3.peg.2874 or fig|864803.3.peg.2842 or fig|864803.3.peg.207 or fig|864803.3.peg.207

20. aminopeptidase, EC 3.4.13.18
   H2O + ala-L-asp-L <-> L-Alanine + L-Aspartate  (cytosol_0)
   Genes: (fig|864803.3.peg.182 or fig|864803.3.peg.3796 or fig|864803.3.peg.1904) or fig|864803.3.peg.2874 or fig|864803.3.peg.2842 or fig|864803.3.peg.207 or fig|864803.3.peg.207

21. aminopeptidase, EC 3.4.13.18
   H2O + Ala-His <-> L-Alanine + L-Histidine  (cytosol_0)
   Genes: (fig|864803.3.peg.182 or fig|864803.3.peg.1904 or fig|864803.3.peg.3796) or fig|864803.3.peg.2874 or fig|864803.3.peg.2842 or fig|864803.3.peg.207 or fig|864803.3.peg.207

22. methionyl aminopeptidase
   H2O + H+ + met-L-ala-L <-> L-Alanine + L-Methionine  (cytosol_0)
   Genes: (fig|864803.3.peg.182 or fig|864803.3.peg.1904 or fig|864803.3.peg.3796) or fig|864803.3.peg.2874 or fig|864803.3.peg.2842 or fig|864803.3.peg.207 or fig|864803.3.peg.207

23. aminopeptidase, EC 3.4.13.18
   H2O + Gly-Met <-> Glycine + L-Methionine  (cytosol_0)
   Genes: (fig|864803.3.peg.1904 or fig|864803.3.peg.3796 or fig|864803.3.peg.182) or fig|864803.3.peg.2874 or fig|864803.3.peg.2842 or fig|864803.3.peg.207 or fig|864803.3.peg.207

24. Gly-Leu aminopeptidase, EC 3.4.11.2
   H2O + Gly-Leu <-> Glycine + L-Leucine  (cytosol_0)
   Genes: (fig|864803.3.peg.1904 or fig|864803.3.peg.3796 or fig|864803.3.peg.182) or fig|864803.3.peg.2874 or fig|864803.3.peg.2842 or fig|864803.3.peg.207 or fig|864803.3.peg.207

25. Glycodeoxycholate amidohydrolase, EC 3.5.1.24
   H2O + Glycodeoxycholate <-> Glycine + Deoxycholate  (cytosol_0)
   Genes: fig|864803.3.peg.528 or fig|864803.3.peg.4229 or fig|864803.3.peg.2791 or fig|864803.3.peg.197 or fig|864803.3.peg.2411 or fig|864803.3.peg.2743

26. methionyl aminopeptidase
   H2O + gly-asn-L <-> Glycine + L-Asparagine  (cytosol_0)
   Genes: (fig|864803.3.peg.182 or fig|864803.3.peg.1904 or fig|864803.3.peg.3796) or fig|864803.3.peg.2874 or fig|864803.3.peg.2842 or fig|864803.3.peg.207 or fig|864803.3.peg.207

27. Taurodeoxycholate amidohydrolase, EC 3.5.1.24
   H2O + Taurodeoxycholate <-> Taurine + Deoxycholate  (cytosol_0)
   Genes: fig|864803.3.peg.2411 or fig|864803.3.peg.2743 or fig|864803.3.peg.528 or fig|864803.3.peg.4229 or fig|864803.3.peg.2791 or fig|864803.3.peg.197

28. L-Histidinol:NAD+ oxidoreductase, EC 1.1.1.23
   H2O + 2 NAD + L-Histidinol <-> 2 NADH + 3 H+ + L-Histidine  (cytosol_0)
   Genes: fig|864803.3.peg.1371

29. thiazole phosphate synthesis
   ATP + L-Tyrosine + L-Cysteine + 1-deoxy-D-xylulose5-phosphate -> H2O + CO2 + PPi + AMP + L-Alanine + 2 H+ + 4-Methyl-5--2-phosphoethyl-thiazole + 4-Hydroxy-benzylalcohol  (cytosol_0)
   Genes: unknown genes and (fig|864803.3.peg.675 or fig|864803.3.peg.1584) and (fig|864803.3.peg.2725 or fig|864803.3.peg.612 or fig|864803.3.peg.5355 or fig|864803.3.peg.1145)

30. O-Succinyl-L-homoserine succinate-lyase (adding cysteine), EC 2.5.1.48
   Succinate + H+ + Cystathionine <-> L-Cysteine + O-Succinyl-L-homoserine  (cytosol_0)
   Genes: fig|864803.3.peg.249

31. rxn07056, EC 3.5.1.1, 3.5.1.12, 3.5.1.19
   H2O + Amide <-> NH3 + Carboxylic acid  (cytosol_0)
   Genes: fig|864803.3.peg.2054 or fig|864803.3.peg.3858 or fig|864803.3.peg.4572 or fig|864803.3.peg.2003

32. palmitoyl-lipoteichoic acid synthesis (n=24), linked, glucose substituted, EC 2.4.1.52
   24 UDP-glucose + Palmitoyllipoteichoic acid (n=24), linked, unsubstituted <-> 24 UDP + Palmitoyllipoteichoic acid (n=24), linked, glucose substituted  (cytosol_0)
   Genes: fig|864803.3.peg.4973

33. FACOAL160(ISO), EC 6.2.1.3
   ATP + CoA + fa6 -> PPi + AMP + fa6coa  (cytosol_0)
   Genes: fig|864803.3.peg.2187 or fig|864803.3.peg.717 or fig|864803.3.peg.715

34. 14-methyl-pentadecanoyl-ACP:[acyl-carrier-protein] transferase, EC 2.3.1.0
   CoA + 2 H+ + 14-methyl-pentadecanoyl-ACP <-> fa6coa + ACP  (cytosol_0)
   Genes: fig|864803.3.peg.1113

35. Acyl carrier protein acetyltransferase
   CoA + Myristoyl-ACP <-> Myristoyl-CoA + ACP  (cytosol_0)
   Genes: fig|864803.3.peg.1113

36. stearyl-ACP:[acyl-carrier-protein] transferase, EC 2.3.1.3
   CoA + H+ + Octodecanoyl-ACP <-> strcoa + ACP  (cytosol_0)
   Genes: fig|864803.3.peg.1113

37. 13-methyl-tetra-decanoyl-ACP:[acyl-carrier-protein] transferase, EC 2.3.1.0
   CoA + 2 H+ + 13-methyl-tetra-decanoyl-ACP <-> fa3coa + ACP  (cytosol_0)
   Genes: fig|864803.3.peg.1113

38. 2-methylbutanoyl-CoA:[acyl-carrier-protein] transferase, EC 2.3.1.0
   2-Methylbutyryl-CoA + ACP <-> CoA + H+ + 2-methylbutyryl-ACP  (cytosol_0)
   Genes: fig|864803.3.peg.1113

39. 4-methyl-3-oxo-hexanoyl-ACP:malonyl-[acyl-carrier-protein] C-acyltransferase (decarboxylating), EC 2.3.1.0
   Malonyl-acyl-carrierprotein- + 2-methylbutyryl-ACP -> CO2 + ACP + 4-methyl-3-oxo-hexanoyl-ACP  (cytosol_0)
   Genes: (fig|864803.3.peg.1115 or fig|864803.3.peg.4193) and (fig|864803.3.peg.1111 or fig|864803.3.peg.4240)

40. 2-methylpropionyl-CoA:[acyl-carrier-protein] transferase, EC 2.3.1.0
   Isobutyryl-CoA + ACP <-> CoA + H+ + isobutyryl-ACP  (cytosol_0)
   Genes: fig|864803.3.peg.1113

41. 2-methylpropionyl-ACP:malonyl-[acyl-carrier-protein] C-acyltransferase (decarboxylating), EC 2.3.1.0
   Malonyl-acyl-carrierprotein- + isobutyryl-ACP -> CO2 + ACP + 4-methyl-3-oxo-pentanoyl-ACP  (cytosol_0)
   Genes: (fig|864803.3.peg.1115 or fig|864803.3.peg.4193) and (fig|864803.3.peg.1111 or fig|864803.3.peg.4240)

42. 14-methyl-hexa-decanoyl-ACP:[acyl-carrier-protein] transferase, EC 2.3.1.0
   CoA + 2 H+ + 14-methyl-hexa-decanoyl-ACP <-> fa12coa + ACP  (cytosol_0)
   Genes: fig|864803.3.peg.1113

43. anteisoheptadecanoyl-1-acylglycerol-3-phosphate O-acyltransferase, EC 2.3.1.51
   fa12coa + 1-anteisoheptadecanoyl-sn-glycerol 3-phosphate -> H+ + CoA + 1,2-dianteisoheptadecanoyl-sn-glycerol 3-phosphate  (cytosol_0)
   Genes: unknown gene

44. anteisoheptadecanoyl-Diacylglycerol kinase, EC 2.7.1.107
   ATP + 1,2-Dianteisoheptadecanoyl-sn-glycerol <-> ADP + 1,2-dianteisoheptadecanoyl-sn-glycerol 3-phosphate  (cytosol_0)
   Genes: fig|864803.3.peg.882

45. anteisoheptadecanoyl-phosphatidate cytidylyltransferase, EC 2.7.7.41
   CTP + 1,2-dianteisoheptadecanoyl-sn-glycerol 3-phosphate <-> PPi + H+ + CDP-1,2-dianteisoheptadecanoylglycerol  (cytosol_0)
   Genes: fig|864803.3.peg.1243

46. anteisoheptadecanoyl-CDPdiacylglycerol-serine O-phosphatidyltransferase, EC 2.7.8.8
   L-Serine + CDP-1,2-dianteisoheptadecanoylglycerol -> CMP + 2 H+ + Dianteisoheptadecanoylphosphatidylserine  (cytosol_0)
   Genes: fig|864803.3.peg.599

47. anteisoheptadecanoyl-phosphatidylserine decarboxylase, EC 4.1.1.65
   2 H+ + Dianteisoheptadecanoylphosphatidylserine <-> CO2 + Dianteisoheptadecanoylphosphatidylethanolamine  (cytosol_0)
   Genes: fig|864803.3.peg.19

48. anteisoheptadecanoyl-CDPdiacylglycerol:sn-glycerol-3-phosphate 3-phosphatidyltransferase, EC 2.7.8.5
   Glycerol-3-phosphate + CDP-1,2-dianteisoheptadecanoylglycerol <-> CMP + Dianteisoheptadecanoylphosphatidylglycerophosphate  (cytosol_0)
   Genes: fig|864803.3.peg.3650 or fig|864803.3.peg.1265

49. anteisoheptadecanoyl-Phosphatidylglycerophosphate phosphohydrolase, EC 3.1.3.27
   H2O + Dianteisoheptadecanoylphosphatidylglycerophosphate -> Phosphate + H+ + Dianteisoheptadecanoylphosphatidylglycerol  (cytosol_0)
   Genes: unknown gene

50. anteisoheptadecanoyl-cardiolipin synthase
   2 Dianteisoheptadecanoylphosphatidylglycerol -> Glycerol + Anteisoheptadecanoylcardiolipin (B. subtilis)  (cytosol_0)
   Genes: unknown gene

51. Glycerophosphodiester phosphodiesterase (Glycerophosphoglycerol), EC 3.1.4.46
   H2O + Glycerophosphoglycerol <-> H+ + Glycerol-3-phosphate + Glycerol  (cytosol_0)
   Genes: fig|864803.3.peg.4957

52. isopentadecanoyl-CDPdiacylglycerol:sn-glycerol-3-phosphate 3-phosphatidyltransferase, EC 2.7.8.5
   Glycerol-3-phosphate + CDP-1,2-diisopentadecanoylglycerol <-> CMP + Diisopentadecanoylphosphatidylglycerophosphate  (cytosol_0)
   Genes: fig|864803.3.peg.3650 or fig|864803.3.peg.1265

53. Lysophospholipase L2 (2-acylglycerophosphotidate, n-C12:0), EC 3.1.1.5
   H2O + 2-dodecanoyl-sn-glycerol 3-phosphate <-> 2 H+ + Glycerol-3-phosphate + ddca  (cytosol_0)
   Genes: (fig|864803.3.peg.4889 or fig|864803.3.peg.1359) or (fig|864803.3.peg.2213 or fig|864803.3.peg.4346)

54. Lysophospholipase L1 (2-acylglycerophosphotidate, n-C12:0) (periplasm), EC 3.1.1.5
   H2O + 1-dodecanoyl-sn-glycerol 3-phosphate <-> H+ + Glycerol-3-phosphate + ddca  (cytosol_0)
   Genes: (fig|864803.3.peg.1359 or fig|864803.3.peg.4889) or (fig|864803.3.peg.4346 or fig|864803.3.peg.2213)

55. Lysophospholipase L2 (2-acylglycerophosphotidate, n-C18:1), EC 3.1.1.5
   H2O + 2-octadec-11-enoyl-sn-glycerol 3-phosphate <-> 2 H+ + Glycerol-3-phosphate + octadecenoate  (cytosol_0)
   Genes: (fig|864803.3.peg.4889 or fig|864803.3.peg.1359) or (fig|864803.3.peg.4346 or fig|864803.3.peg.2213)

56. Lysophospholipase L1 (2-acylglycerophosphotidate, n-C18:1) (periplasm), EC 3.1.1.5
   H2O + 1-octadec-11-enoyl-sn-glycerol 3-phosphate <-> 2 H+ + Glycerol-3-phosphate + octadecenoate  (cytosol_0)
   Genes: (fig|864803.3.peg.1359 or fig|864803.3.peg.4889) or (fig|864803.3.peg.2213 or fig|864803.3.peg.4346)

57. anteisopentadecanoyl-CDPdiacylglycerol:sn-glycerol-3-phosphate 3-phosphatidyltransferase, EC 2.7.8.5
   Glycerol-3-phosphate + CDP-1,2-dianteisopentadecanoylglycerol <-> CMP + Dianteisopentadecanoylphosphatidylglycerophosphate  (cytosol_0)
   Genes: fig|864803.3.peg.1265 or fig|864803.3.peg.3650

58. Lysophospholipase L1 (2-acylglycerophosphotidate, n-C16:0) (periplasm), EC 3.1.1.5
   H2O + 1-hexadecanoyl-sn-glycerol 3-phosphate <-> 2 H+ + Glycerol-3-phosphate + Palmitate  (cytosol_0)
   Genes: (fig|864803.3.peg.4889 or fig|864803.3.peg.1359) or (fig|864803.3.peg.4346 or fig|864803.3.peg.2213)

59. Phosphatidylglycerol synthase (n-C16:0), EC 2.7.8.5
   Glycerol-3-phosphate + CDP-1,2-dihexadecanoylglycerol <-> CMP + Phosphatidylglycerophosphate dihexadecanoyl  (cytosol_0)
   Genes: fig|864803.3.peg.1265 or fig|864803.3.peg.3650

60. Phosphatidylglycerol synthase (n-C18:1), EC 2.7.8.5
   Glycerol-3-phosphate + CDP-1,2-dioctadec-11-enoylglycerol <-> CMP + Phosphatidylglycerophosphate dioctadec-11-enoyl  (cytosol_0)
   Genes: fig|864803.3.peg.1265 or fig|864803.3.peg.3650

61. Lysophospholipase L2 (2-acylglycerophosphotidate, n-C18:0), EC 3.1.1.5
   H2O + 2-octadecanoyl-sn-glycerol 3-phosphate <-> 2 H+ + Glycerol-3-phosphate + ocdca  (cytosol_0)
   Genes: (fig|864803.3.peg.4889 or fig|864803.3.peg.1359) or (fig|864803.3.peg.4346 or fig|864803.3.peg.2213)

62. sn-glycerol 3-phosphate:ubiquinone oxidoreductase, EC 1.1.5.3
   Glycerol-3-phosphate + Q <-> Glycerone-phosphate + QH2  (cytosol_0)
   Genes: fig|864803.3.peg.11 or fig|864803.3.peg.4738

63. sn-glycerol 3-phosphate:quinone oxidoreductase, EC 1.1.5.3
   Glycerol-3-phosphate + Chinone <-> Glycerone-phosphate + Quinol  (cytosol_0)
   Genes: fig|864803.3.peg.11 or fig|864803.3.peg.4738

64. Arbutin 6-phosphate glucohydrolase, EC 3.2.1.86
   H2O + Arbutin-6P <-> D-glucose-6-phosphate + Quinol  (cytosol_0)
   Genes: fig|864803.3.peg.4009 or fig|864803.3.peg.734 or fig|864803.3.peg.3439 or fig|864803.3.peg.4904 or fig|864803.3.peg.4905 or fig|864803.3.peg.5092 or fig|864803.3.peg.4187 or fig|864803.3.peg.4796 or fig|864803.3.peg.4244 or fig|864803.3.peg.4755 or fig|864803.3.peg.2976 or fig|864803.3.peg.5078 or fig|864803.3.peg.1540 or fig|864803.3.peg.4878 or fig|864803.3.peg.2793

65. D glucose 6 phosphate aldose ketose isomerase, EC 5.3.1.9
   D-glucose-6-phosphate <-> D-fructose-6-phosphate  (cytosol_0)
   Genes: fig|864803.3.peg.357

66. ADP:D-fructose-6-phosphate 1-phosphotransferase, EC 2.7.1.146
   ADP + D-fructose-6-phosphate <-> AMP + 2 H+ + D-fructose-1,6-bisphosphate  (cytosol_0)
   Genes: fig|864803.3.peg.4284

67. D-Mannitol-1-phosphate:NAD+ 5-oxidoreductase, EC 1.1.1.17
   NAD + D-mannitol-1-phosphate <-> NADH + H+ + D-fructose-6-phosphate  (cytosol_0)
   Genes: (fig|864803.3.peg.255 or fig|864803.3.peg.556) or (fig|864803.3.peg.255 or fig|864803.3.peg.556)

68. ATP:D-fructose 6-phosphotransferase, EC 2.7.1.1, 2.7.1.4
   ATP + D-Fructose <-> ADP + H+ + D-fructose-6-phosphate  (cytosol_0)
   Genes: fig|864803.3.peg.4072 or fig|864803.3.peg.3673 or fig|864803.3.peg.5268

69. D mannose 6 phosphate aldose ketose isomerase, EC 5.3.1.8
   D-mannose-6-phosphate <-> D-fructose-6-phosphate  (cytosol_0)
   Genes: fig|864803.3.peg.3406 or fig|864803.3.peg.3299 or fig|864803.3.peg.1037

70. beta D fructose 2 6 bisphosphate 2 phosphohydrolase, EC 3.1.3.46
   H2O + D-Fructose 2,6-bisphosphate <-> Phosphate + 2 H+ + D-fructose-6-phosphate  (cytosol_0)
   Genes: fig|864803.3.peg.663

71. Lysophospholipase L1 (2-acylglycerophosphotidate, n-C18:0) (periplasm), EC 3.1.1.5
   H2O + 1-octadecanoyl-sn-glycerol 3-phosphate <-> H+ + Glycerol-3-phosphate + ocdca  (cytosol_0)
   Genes: (fig|864803.3.peg.1359 or fig|864803.3.peg.4889) or (fig|864803.3.peg.2213 or fig|864803.3.peg.4346)

72. isohexadecanoyl-CDPdiacylglycerol:sn-glycerol-3-phosphate 3-phosphatidyltransferase, EC 2.7.8.5
   Glycerol-3-phosphate + CDP-1,2-diisohexadecanoylglycerol <-> CMP + Diisohexadecanoylphosphatidylglycerophosphate  (cytosol_0)
   Genes: fig|864803.3.peg.1265 or fig|864803.3.peg.3650

73. Lysophospholipase L2 (2-acylglycerophosphotidate, n-C16:1), EC 3.1.1.5
   H2O + 2-hexadec-9-enoyl-sn-glycerol 3-phosphate <-> 2 H+ + Glycerol-3-phosphate + hexadecenoate  (cytosol_0)
   Genes: (fig|864803.3.peg.1359 or fig|864803.3.peg.4889) or (fig|864803.3.peg.4346 or fig|864803.3.peg.2213)

74. Phosphatidylglycerol synthase (n-C18:0), EC 2.7.8.5
   Glycerol-3-phosphate + CDP-1,2-dioctadecanoylglycerol <-> CMP + Phosphatidylglycerophosphate dioctadecanoyl  (cytosol_0)
   Genes: fig|864803.3.peg.1265 or fig|864803.3.peg.3650

75. Lysophospholipase L2 (2-acylglycerophosphotidate, n-C16:0), EC 3.1.1.5
   H2O + 2-hexadecanoyl-sn-glycerol 3-phosphate <-> 2 H+ + Glycerol-3-phosphate + Palmitate  (cytosol_0)
   Genes: (fig|864803.3.peg.1359 or fig|864803.3.peg.4889) or (fig|864803.3.peg.4346 or fig|864803.3.peg.2213)

76. Phosphatidylglycerol synthase (n-C14:1), EC 2.7.8.5
   Glycerol-3-phosphate + CDP-1,2-ditetradec-7-enoylglycerol <-> CMP + Phosphatidylglycerophosphate ditetradec-7-enoyl  (cytosol_0)
   Genes: fig|864803.3.peg.3650 or fig|864803.3.peg.1265

77. Lysophospholipase L2 (2-acylglycerophosphotidate, n-C14:0), EC 3.1.1.5
   H2O + 2-tetradecanoyl-sn-glycerol 3-phosphate <-> 2 H+ + Glycerol-3-phosphate + Myristic acid  (cytosol_0)
   Genes: (fig|864803.3.peg.1359 or fig|864803.3.peg.4889) or (fig|864803.3.peg.2213 or fig|864803.3.peg.4346)

78. Phosphatidylglycerol synthase (n-C14:0), EC 2.7.8.5
   Glycerol-3-phosphate + CDP-1,2-ditetradecanoylglycerol <-> CMP + Phosphatidylglycerophosphate ditetradecanoyl  (cytosol_0)
   Genes: fig|864803.3.peg.3650 or fig|864803.3.peg.1265

79. isoheptadecanoyl-CDPdiacylglycerol:sn-glycerol-3-phosphate 3-phosphatidyltransferase, EC 2.7.8.5
   Glycerol-3-phosphate + CDP-1,2-diisoheptadecanoylglycerol <-> CMP + Diisoheptadecanoylphosphatidylglycerophosphate  (cytosol_0)
   Genes: fig|864803.3.peg.1265 or fig|864803.3.peg.3650

80. isoheptadecanoyl-Phosphatidylglycerophosphate phosphohydrolase, EC 3.1.3.27
   H2O + Diisoheptadecanoylphosphatidylglycerophosphate -> Diisoheptadecanoylphosphatidylglycerol + Phosphate + H+  (cytosol_0)
   Genes: unknown gene

81. isoheptadecanoyl-cardiolipin synthase
   2 Diisoheptadecanoylphosphatidylglycerol -> Isoheptadecanoylcardiolipin (B. subtilis) + Glycerol  (cytosol_0)
   Genes: unknown gene

82. Lysophospholipase L1 (2-acylglycerophosphotidate, n-C16:1) (periplasm), EC 3.1.1.5
   H2O + 1-hexadec-9-enoyl-sn-glycerol 3-phosphate <-> 2 H+ + Glycerol-3-phosphate + hexadecenoate  (cytosol_0)
   Genes: (fig|864803.3.peg.1359 or fig|864803.3.peg.4889) or (fig|864803.3.peg.2213 or fig|864803.3.peg.4346)

83. isotetradecanoyl-CDPdiacylglycerol:sn-glycerol-3-phosphate 3-phosphatidyltransferase, EC 2.7.8.5
   Glycerol-3-phosphate + CDP-1,2-diisotetradecanoylglycerol <-> CMP + Diisotetradecanoylphosphatidylglycerophosphate  (cytosol_0)
   Genes: fig|864803.3.peg.3650 or fig|864803.3.peg.1265

84. Lysophospholipase L1 (2-acylglycerophosphotidate, n-C14:0) (periplasm), EC 3.1.1.5
   H2O + 1-tetradecanoyl-sn-glycerol 3-phosphate <-> H+ + Glycerol-3-phosphate + Myristic acid  (cytosol_0)
   Genes: (fig|864803.3.peg.4889 or fig|864803.3.peg.1359) or (fig|864803.3.peg.4346 or fig|864803.3.peg.2213)

85. Phosphatidylglycerol synthase (n-C12:0), EC 2.7.8.5
   Glycerol-3-phosphate + CDP-1,2-didodecanoylglycerol <-> CMP + Phosphatidylglycerophosphate didodecanoyl  (cytosol_0)
   Genes: fig|864803.3.peg.3650 or fig|864803.3.peg.1265

86. Phosphatidylglycerol synthase (n-C16:1), EC 2.7.8.5
   Glycerol-3-phosphate + CDP-1,2-dihexadec-9-enoylglycerol <-> CMP + Phosphatidylglycerophosphate dihexadec-9-enoyl  (cytosol_0)
   Genes: fig|864803.3.peg.1265 or fig|864803.3.peg.3650

87. isoheptadecanoyl-glycerol-3-phosphate O-acyltransferase, EC 2.3.1.15
   Glycerol-3-phosphate + fa11coa -> CoA + 1-isoheptadecanoyl-sn-glycerol 3-phosphate  (cytosol_0)
   Genes: unknown gene

88. isoheptadecanoyl-1-acylglycerol-3-phosphate O-acyltransferase, EC 2.3.1.51
   1-isoheptadecanoyl-sn-glycerol 3-phosphate + fa11coa -> CoA + 1,2-diisoheptadecanoyl-sn-glycerol 3-phosphate + H+  (cytosol_0)
   Genes: unknown gene

89. isoheptadecanoyl-Diacylglycerol kinase, EC 2.7.1.107
   ATP + 1,2-Diisoheptadecanoyl-sn-glycerol <-> ADP + 1,2-diisoheptadecanoyl-sn-glycerol 3-phosphate  (cytosol_0)
   Genes: fig|864803.3.peg.882

90. isoheptadecanoyl-phosphatidate cytidylyltransferase, EC 2.7.7.41
   CTP + 1,2-diisoheptadecanoyl-sn-glycerol 3-phosphate <-> PPi + H+ + CDP-1,2-diisoheptadecanoylglycerol  (cytosol_0)
   Genes: fig|864803.3.peg.1243

91. isoheptadecanoyl-CDPdiacylglycerol-serine O-phosphatidyltransferase, EC 2.7.8.8
   L-Serine + CDP-1,2-diisoheptadecanoylglycerol -> CMP + 2 H+ + Diisoheptadecanoylphosphatidylserine  (cytosol_0)
   Genes: fig|864803.3.peg.599

92. isoheptadecanoyl-phosphatidylserine decarboxylase, EC 4.1.1.65
   2 H+ + Diisoheptadecanoylphosphatidylserine <-> CO2 + Diisoheptadecanoylphosphatidylethanolamine  (cytosol_0)
   Genes: fig|864803.3.peg.19

93. anteisoheptadecanoyl-glycerol-3-phosphate O-acyltransferase, EC 2.3.1.15
   fa12coa + Glycerol-3-phosphate -> 1-anteisoheptadecanoyl-sn-glycerol 3-phosphate + CoA  (cytosol_0)
   Genes: unknown gene

94. Lysophospholipase L2 (2-acylglycerophosphoethanolamine, n-C14:0), EC 3.1.1.5
   H2O + 2-Acyl-sn-glycero-3-phosphoethanolamine tetradecanoyl <-> H+ + Glycerophosphoethanolamine + Myristic acid  (cytosol_0)
   Genes: (fig|864803.3.peg.4889 or fig|864803.3.peg.1359) or (fig|864803.3.peg.4346 or fig|864803.3.peg.2213)

95. Lysophospholipase L1 (2-acylglycerophosphoethanolamine, n-C16:1) (periplasm), EC 3.1.1.5
   H2O + 1-Acyl-sn-glycero-3-phosphoethanolamine hexadec-9-enoyl <-> H+ + Glycerophosphoethanolamine + hexadecenoate  (cytosol_0)
   Genes: (fig|864803.3.peg.4889 or fig|864803.3.peg.1359) or (fig|864803.3.peg.4346 or fig|864803.3.peg.2213)

96. Lysophospholipase L2 (2-acylglycerophosphoethanolamine, n-C12:0), EC 3.1.1.5
   H2O + 2-Acyl-sn-glycero-3-phosphoethanolamine dodecanoyl <-> H+ + Glycerophosphoethanolamine + ddca  (cytosol_0)
   Genes: (fig|864803.3.peg.4889 or fig|864803.3.peg.1359) or (fig|864803.3.peg.4346 or fig|864803.3.peg.2213)

97. Lysophospholipase L1 (2-acylglycerophosphoethanolamine, n-C18:1) (periplasm), EC 3.1.1.5
   H2O + L-2-Lysophosphatidylethanolamine <-> H+ + Glycerophosphoethanolamine + octadecenoate  (cytosol_0)
   Genes: (fig|864803.3.peg.4889 or fig|864803.3.peg.1359) or (fig|864803.3.peg.2213 or fig|864803.3.peg.4346)

98. Lysophospholipase L2 (2-acylglycerophosphoethanolamine, n-C16:0), EC 3.1.1.5
   H2O + 2-Acyl-sn-glycero-3-phosphoethanolamine (n-C16:0) <-> H+ + Palmitate + Glycerophosphoethanolamine  (cytosol_0)
   Genes: (fig|864803.3.peg.4889 or fig|864803.3.peg.1359) or (fig|864803.3.peg.4346 or fig|864803.3.peg.2213)

99. Lysophospholipase L1 (2-acylglycerophosphoglycerol, n-C16:0) (periplasm), EC 3.1.1.5
   H2O + 1-Acyl-sn-glycero-3-phosphoglycerol hexadecanoyl <-> H+ + Palmitate + Glycerophosphoglycerol  (cytosol_0)
   Genes: (fig|864803.3.peg.4889 or fig|864803.3.peg.1359) or (fig|864803.3.peg.2213 or fig|864803.3.peg.4346)

100. Lysophospholipase L2 (2-acylglycerophosphoglycerol, n-C16:0), EC 3.1.1.5
   H2O + 2-Acyl-sn-glycero-3-phosphoglycerol hexadecanoyl <-> H+ + Palmitate + Glycerophosphoglycerol  (cytosol_0)
   Genes: (fig|864803.3.peg.4889 or fig|864803.3.peg.1359) or (fig|864803.3.peg.2213 or fig|864803.3.peg.4346)

101. Lysophospholipase L1 (2-acylglycerophosphoethanolamine, n-C16:0) (periplasm), EC 3.1.1.5
   H2O + 1-Acyl-sn-glycero-3-phosphoethanolamine hexadecanoyl <-> H+ + Palmitate + Glycerophosphoethanolamine  (cytosol_0)
   Genes: (fig|864803.3.peg.4889 or fig|864803.3.peg.1359) or (fig|864803.3.peg.4346 or fig|864803.3.peg.2213)

102. Lysophospholipase L2 (2-acylglycerophosphoethanolamine, n-C18:1), EC 3.1.1.5
   H2O + 2-Acyl-sn-glycero-3-phosphoethanolamine octadec-11-enoyl <-> H+ + Glycerophosphoethanolamine + octadecenoate  (cytosol_0)
   Genes: (fig|864803.3.peg.1359 or fig|864803.3.peg.4889) or (fig|864803.3.peg.2213 or fig|864803.3.peg.4346)

103. Lysophospholipase L2 (2-acylglycerophosphoethanolamine, n-C18:0), EC 3.1.1.5
   H2O + 2-Acyl-sn-glycero-3-phosphoethanolamine (n-C18:0) <-> H+ + Glycerophosphoethanolamine + ocdca  (cytosol_0)
   Genes: (fig|864803.3.peg.4889 or fig|864803.3.peg.1359) or (fig|864803.3.peg.2213 or fig|864803.3.peg.4346)

104. Lysophospholipase L1 (2-acylglycerophosphoethanolamine, n-C14:0) (periplasm), EC 3.1.1.5
   H2O + 1-Acyl-sn-glycero-3-phosphoethanolamine tetradecanoyl <-> H+ + Glycerophosphoethanolamine + Myristic acid  (cytosol_0)
   Genes: (fig|864803.3.peg.4889 or fig|864803.3.peg.1359) or (fig|864803.3.peg.4346 or fig|864803.3.peg.2213)

105. Lysophospholipase L1 (2-acylglycerophosphoethanolamine, n-C12:0) (periplasm), EC 3.1.1.5
   H2O + 1-Acyl-sn-glycero-3-phosphoethanolamine dodecanoyl <-> H+ + Glycerophosphoethanolamine + ddca  (cytosol_0)
   Genes: (fig|864803.3.peg.1359 or fig|864803.3.peg.4889) or (fig|864803.3.peg.4346 or fig|864803.3.peg.2213)

106. Lysophospholipase L1 (2-acylglycerophosphoethanolamine, n-C14:1) (periplasm), EC 3.1.1.5
   H2O + 1-Acyl-sn-glycero-3-phosphoethanolamine tetradec-7-enoyl <-> H+ + Glycerophosphoethanolamine + tetradecenoate  (cytosol_0)
   Genes: (fig|864803.3.peg.4889 or fig|864803.3.peg.1359) or (fig|864803.3.peg.4346 or fig|864803.3.peg.2213)

107. Lysophospholipase L2 (2-acylglycerophosphoethanolamine, n-C16:1), EC 3.1.1.5
   H2O + 2-Acyl-sn-glycero-3-phosphoethanolamine hexadec-9-enoyl <-> H+ + Glycerophosphoethanolamine + hexadecenoate  (cytosol_0)
   Genes: (fig|864803.3.peg.1359 or fig|864803.3.peg.4889) or (fig|864803.3.peg.2213 or fig|864803.3.peg.4346)

108. Lysophospholipase L1 (2-acylglycerophosphoglycerol, n-C16:1) (periplasm), EC 3.1.1.5
   H2O + 1-Acyl-sn-glycero-3-phosphoglycerol hexadec-9-enoyl <-> H+ + Glycerophosphoglycerol + hexadecenoate  (cytosol_0)
   Genes: (fig|864803.3.peg.4889 or fig|864803.3.peg.1359) or (fig|864803.3.peg.2213 or fig|864803.3.peg.4346)

109. Lysophospholipase L2 (2-acylglycerophosphoglycerol, n-C12:0), EC 3.1.1.5
   H2O + 2-Acyl-sn-glycero-3-phosphoglycerol dodecanoyl <-> H+ + ddca + Glycerophosphoglycerol  (cytosol_0)
   Genes: (fig|864803.3.peg.4889 or fig|864803.3.peg.1359) or (fig|864803.3.peg.2213 or fig|864803.3.peg.4346)

110. Lysophospholipase L1 (2-acylglycerophosphoglycerol, n-C12:0) (periplasm), EC 3.1.1.5
   H2O + 1-Acyl-sn-glycero-3-phosphoglycerol dodecanoyl <-> H+ + ddca + Glycerophosphoglycerol  (cytosol_0)
   Genes: (fig|864803.3.peg.1359 or fig|864803.3.peg.4889) or (fig|864803.3.peg.2213 or fig|864803.3.peg.4346)

111. Lysophospholipase L1 (2-acylglycerophosphoglycerol, n-C18:0) (periplasm), EC 3.1.1.5
   H2O + 1-Acyl-sn-glycero-3-phosphoglycerol octadecanoyl <-> H+ + ocdca + Glycerophosphoglycerol  (cytosol_0)
   Genes: (fig|864803.3.peg.4889 or fig|864803.3.peg.1359) or (fig|864803.3.peg.2213 or fig|864803.3.peg.4346)